Pathway: Metabolic pathways - Mucilaginibacter ginkgonis (part 2 of 6)
KEGG pathway mgik01100
Organism: Mucilaginibacter ginkgonis (Prokaryotes > Bacteria > Bacteroidota > Mucilaginibacter)
Genes are placed on KEGG's reference pathway by orthology. The organism may not use every step.

## Glycolysis (Embden-Meyerhof pathway), glucose => pyruvate (module M00001, complete in this genome)
8. 3-Phospho-D-glycerate <=> 2-Phospho-D-glycerate. 2-Phospho-D-glycerate <=> 3-Phospho-D-glycerate (R01518, EC 5.4.2.11, 5.4.2.12). Catalysed by 2,3-bisphosphoglycerate-dependent phosphoglycerate mutase: gpmA (GO620_005455); 2,3-bisphosphoglycerate-independent phosphoglycerate mutase: GO620_009655.
9. 2-Phospho-D-glycerate <=> Phosphoenolpyruvate. 2-Phospho-D-glycerate <=> Phosphoenolpyruvate + H2O (R00658, EC 4.2.1.11). Catalysed by enolase 1/2/3: eno (GO620_007855).
10. Phosphoenolpyruvate <=> Pyruvate. ATP + Pyruvate <=> ADP + Phosphoenolpyruvate (R00200, EC 2.7.1.40). Catalysed by pyruvate kinase: pyk (GO620_011780).

## Deoxyribonucleotide biosynthesis, ADP/GDP/CDP/UDP => dATP/dGTP/dCTP/dUTP (module M00053, complete in this genome)
1. ADP <=> dADP. dADP + Thioredoxin disulfide + H2O <=> Thioredoxin + ADP (R02017, EC 1.17.4.1). Catalysed by ribonucleoside-diphosphate reductase alpha chain: GO620_008330; ribonucleoside-diphosphate reductase beta chain: GO620_008335.
2. dADP <=> dATP. ATP + dADP <=> ADP + dATP (R01137, EC 2.7.4.6). Catalysed by nucleoside-diphosphate kinase: GO620_012550.
3. New starting compound: GDP <=> dGDP. dGDP + Thioredoxin disulfide + H2O <=> GDP + Thioredoxin (R02019, EC 1.17.4.1). Catalysed by ribonucleoside-diphosphate reductase alpha chain: GO620_008330; ribonucleoside-diphosphate reductase beta chain: GO620_008335.
4. dGDP <=> dGTP. ATP + dGDP <=> ADP + dGTP (R01857, EC 2.7.4.6). Catalysed by nucleoside-diphosphate kinase: GO620_012550.
5. New starting compound: CDP <=> dCDP. dCDP + Thioredoxin disulfide + H2O <=> Thioredoxin + CDP (R02024, EC 1.17.4.1). Catalysed by ribonucleoside-diphosphate reductase alpha chain: GO620_008330; ribonucleoside-diphosphate reductase beta chain: GO620_008335.
6. dCDP <=> dCTP. ATP + dCDP <=> ADP + dCTP (R02326, EC 2.7.4.6). Catalysed by nucleoside-diphosphate kinase: GO620_012550.
7. New starting compound: UDP <=> dUDP. dUDP + Thioredoxin disulfide + H2O <=> Thioredoxin + UDP (R02018, EC 1.17.4.1). Catalysed by ribonucleoside-diphosphate reductase alpha chain: GO620_008330; ribonucleoside-diphosphate reductase beta chain: GO620_008335.
8. dUDP <=> dUTP. ATP + dUDP <=> ADP + dUTP (R02331, EC 2.7.4.6). Catalysed by nucleoside-diphosphate kinase: GO620_012550.

## Tryptophan biosynthesis, chorismate => tryptophan (module M00023, complete in this genome)
1. Chorismate <=> Anthranilate. Chorismate + Ammonia <=> Anthranilate + Pyruvate + H2O (R00985, EC 4.1.3.27). Catalysed by anthranilate synthase component I: GO620_015430; anthranilate synthase component II: GO620_015425. Alternatively: Chorismate + L-Glutamine <=> Anthranilate + Pyruvate + L-Glutamate (R00986, EC 4.1.3.27). Catalysed by anthranilate synthase component I: GO620_015430; anthranilate synthase component II: GO620_015425.
2. Anthranilate <=> N-(5-Phospho-D-ribosyl)anthranilate. N-(5-Phospho-D-ribosyl)anthranilate + Diphosphate <=> Anthranilate + 5-Phospho-alpha-D-ribose 1-diphosphate (R01073, EC 2.4.2.18). Catalysed by anthranilate phosphoribosyltransferase: trpD (GO620_005780).
3. N-(5-Phospho-D-ribosyl)anthranilate <=> 1-(2-Carboxyphenylamino)-1-deoxy-D-ribulose 5-phosphate (R03509, EC 5.3.1.24). Catalysed by phosphoribosylanthranilate isomerase: GO620_005785.
4. 1-(2-Carboxyphenylamino)-1-deoxy-D-ribulose 5-phosphate <=> Indoleglycerol phosphate. 1-(2-Carboxyphenylamino)-1-deoxy-D-ribulose 5-phosphate <=> Indoleglycerol phosphate + CO2 + H2O (R03508, EC 4.1.1.48). Catalysed by indole-3-glycerol phosphate synthase: trpC (GO620_015420).
5. Indoleglycerol phosphate <=> L-Tryptophan. L-Serine + Indoleglycerol phosphate <=> L-Tryptophan + D-Glyceraldehyde 3-phosphate + H2O (R02722, EC 4.2.1.20). Catalysed by tryptophan synthase alpha chain: GO620_005795; tryptophan synthase beta chain: trpB (GO620_005790).

## Threonine biosynthesis, aspartate => homoserine => threonine (module M00018, complete in this genome)
1. L-Aspartate <=> 4-Phospho-L-aspartate. ATP + L-Aspartate <=> ADP + 4-Phospho-L-aspartate (R00480, EC 2.7.2.4). Catalysed by aspartate kinase: GO620_004940, GO620_007470; bifunctional aspartokinase / homoserine dehydrogenase 1: thrA (GO620_015115).
2. 4-Phospho-L-aspartate <=> L-Aspartate 4-semialdehyde. L-Aspartate 4-semialdehyde + Orthophosphate + NADP+ <=> 4-Phospho-L-aspartate + NADPH + H+ (R02291, EC 1.2.1.11). Catalysed by aspartate-semialdehyde dehydrogenase: GO620_013860.
3. L-Aspartate 4-semialdehyde <=> L-Homoserine. L-Homoserine + NAD+ <=> L-Aspartate 4-semialdehyde + NADH + H+ (R01773, EC 1.1.1.3). Catalysed by bifunctional aspartokinase / homoserine dehydrogenase 1: thrA. Alternatively: L-Homoserine + NADP+ <=> L-Aspartate 4-semialdehyde + NADPH + H+ (R01775, EC 1.1.1.3). Catalysed by bifunctional aspartokinase / homoserine dehydrogenase 1: thrA.
4. L-Homoserine <=> O-Phospho-L-homoserine. ATP + L-Homoserine <=> ADP + O-Phospho-L-homoserine (R01771, EC 2.7.1.39). Catalysed by homoserine kinase: GO620_015110.
5. O-Phospho-L-homoserine <=> L-Threonine. O-Phospho-L-homoserine + H2O <=> L-Threonine + Orthophosphate (R01466, EC 4.2.3.1). Catalysed by threonine synthase: thrC (GO620_015335).

## Menaquinone biosynthesis, futalosine pathway (module M00930, complete in this genome)
1. Chorismate <=> 3-[(1-Carboxyvinyl)oxy]benzoate. Chorismate <=> 3-[(1-Carboxyvinyl)oxy]benzoate + H2O (R10666, EC 4.2.1.151). Catalysed by chorismate dehydratase: GO620_006860.
2. 3-[(1-Carboxyvinyl)oxy]benzoate <=> 6-Amino-6-deoxyfutalosine. S-Adenosyl-L-methionine + 3-[(1-Carboxyvinyl)oxy]benzoate + H2O <=> 6-Amino-6-deoxyfutalosine + L-Methionine + HCO3- (R10667, EC 2.5.1.120). Catalysed by aminodeoxyfutalosine synthase: mqnE (GO620_006870).
3. 6-Amino-6-deoxyfutalosine <=> Futalosine. 6-Amino-6-deoxyfutalosine + H2O <=> Futalosine + Ammonia (R10695, EC 3.5.4.40). Catalysed by aminodeoxyfutalosine deaminase: GO620_011470.
4. Futalosine <=> Dehypoxanthine futalosine. Futalosine + H2O <=> Dehypoxanthine futalosine + Hypoxanthine (R08587, EC 3.2.2.26). Catalysed by futalosine hydrolase: mqnB (GO620_015405).
5. Dehypoxanthine futalosine <=> Cyclic dehypoxanthine futalosine. Dehypoxanthine futalosine + S-Adenosyl-L-methionine <=> Cyclic dehypoxanthine futalosine + 5'-Deoxyadenosine + L-Methionine (R08588, EC 1.21.98.1). Catalysed by cyclic dehypoxanthinyl futalosine synthase: GO620_009250.
6. Cyclic dehypoxanthine futalosine <=> 1,4-Dihydroxy-6-naphthoate. Cyclic dehypoxanthine futalosine <=> 1,4-Dihydroxy-6-naphthoate + Glycerone (R08589, EC 4.1.99.29). Catalysed by 5,8-dihydroxy-2-naphthoate synthase: GO620_015410.

## Guanine ribonucleotide biosynthesis, IMP => GDP,GTP (module M00050, complete in this genome)
1. IMP <=> Xanthosine 5'-phosphate. IMP + NAD+ + H2O <=> Xanthosine 5'-phosphate + NADH + H+ (R01130, EC 1.1.1.205). Catalysed by IMP dehydrogenase: guaB (GO620_007915).
2. Xanthosine 5'-phosphate <=> GMP. ATP + Xanthosine 5'-phosphate + Ammonia <=> AMP + Diphosphate + GMP (R01230, EC 6.3.5.2). Catalysed by GMP synthase (glutamine-hydrolysing): guaA (GO620_000880). Alternatively: ATP + Xanthosine 5'-phosphate + L-Glutamine + H2O <=> AMP + Diphosphate + GMP + L-Glutamate (R01231, EC 6.3.5.2). Catalysed by GMP synthase (glutamine-hydrolysing): guaA.
3. GMP <=> GDP. ATP + GMP <=> ADP + GDP (R00332, EC 2.7.4.8). Catalysed by guanylate kinase: gmk (GO620_011815).
4. GDP <=> GTP. ATP + GDP <=> ADP + GTP (R00330, EC 2.7.4.6). Catalysed by nucleoside-diphosphate kinase: GO620_012550.

## Pyrimidine ribonucleotide biosynthesis, UMP => UDP/UTP,CDP/CTP (module M00052, complete in this genome)
1. UMP <=> UDP. ATP + UMP <=> ADP + UDP (R00158, EC 2.7.4.22). Catalysed by uridylate kinase: GO620_013880.
2. UDP <=> UTP. ATP + UDP <=> ADP + UTP (R00156, EC 2.7.4.6). Catalysed by nucleoside-diphosphate kinase: GO620_012550.
3. UTP <=> CTP. ATP + UTP + Ammonia <=> ADP + Orthophosphate + CTP (R00571, EC 6.3.4.2). Catalysed by CTP synthase: GO620_009445. Alternatively: ATP + UTP + L-Glutamine + H2O <=> ADP + Orthophosphate + CTP + L-Glutamate (R00573, EC 6.3.4.2). Catalysed by CTP synthase: GO620_009445.
4. CTP <=> CDP. ATP + CDP <=> ADP + CTP (R00570, EC 2.7.4.6). Catalysed by nucleoside-diphosphate kinase: GO620_012550.

## NAD biosynthesis, aspartate => quinolinate => NAD (module M00115, complete in this genome)
1. L-Aspartate <=> Iminoaspartate. L-Aspartate + Oxygen <=> Iminoaspartate + Hydrogen peroxide (R00481, EC 1.4.3.16). Catalysed by L-aspartate oxidase: nadB (GO620_014485).
2. Iminoaspartate <=> Quinolinate. Quinolinate + 2 H2O + Orthophosphate <=> Iminoaspartate + Glycerone phosphate (R04292, EC 2.5.1.72). Catalysed by quinolinate synthase: nadA (GO620_014480).
3. Quinolinate <=> Nicotinate D-ribonucleotide. Nicotinate D-ribonucleotide + Diphosphate + CO2 <=> Quinolinate + 5-Phospho-alpha-D-ribose 1-diphosphate (R03348, EC 2.4.2.19). Catalysed by nicotinate-nucleotide pyrophosphorylase (carboxylating): nadC (GO620_009650).
4. Nicotinate D-ribonucleotide <=> Deamino-NAD+. ATP + Nicotinate D-ribonucleotide <=> Diphosphate + Deamino-NAD+ (R03005, EC 2.7.7.18). Catalysed by nicotinate-nucleotide adenylyltransferase: GO620_011820.
5. Deamino-NAD+ <=> NAD+. ATP + Deamino-NAD+ + L-Glutamine + H2O <=> AMP + Diphosphate + NAD+ + L-Glutamate (R00257, EC 6.3.5.1). Catalysed by NAD+ synthase (glutamine-hydrolysing): GO620_001140.

## Coenzyme A biosynthesis, pantothenate => CoA (module M00120, complete in this genome)
1. Pantothenate <=> D-4'-Phosphopantothenate. ATP + Pantothenate <=> ADP + D-4'-Phosphopantothenate (R03018, EC 2.7.1.33). Catalysed by type III pantothenate kinase: GO620_011550.
2. D-4'-Phosphopantothenate <=> (R)-4'-Phosphopantothenoyl-L-cysteine. CTP + D-4'-Phosphopantothenate + L-Cysteine <=> CMP + Diphosphate + (R)-4'-Phosphopantothenoyl-L-cysteine (R04231, EC 6.3.2.5). Catalysed by phosphopantothenoylcysteine decarboxylase / phosphopantothenate---cysteine ligase: coaBC (GO620_013790).
3. (R)-4'-Phosphopantothenoyl-L-cysteine <=> Pantetheine 4'-phosphate. (R)-4'-Phosphopantothenoyl-L-cysteine <=> Pantetheine 4'-phosphate + CO2 (R03269, EC 4.1.1.36). Catalysed by phosphopantothenoylcysteine decarboxylase / phosphopantothenate---cysteine ligase: coaBC.
4. Pantetheine 4'-phosphate <=> Dephospho-CoA. ATP + Pantetheine 4'-phosphate <=> Diphosphate + Dephospho-CoA (R03035, EC 2.7.7.3). Catalysed by pantetheine-phosphate adenylyltransferase: coaD (GO620_002755).
5. Dephospho-CoA <=> CoA. ATP + Dephospho-CoA <=> ADP + CoA (R00130, EC 2.7.1.24). Catalysed by dephospho-CoA kinase: GO620_004790.

## Biotin biosynthesis, pimeloyl-ACP/CoA => biotin (module M00123, complete in this genome)
1. Pimeloyl-[acyl-carrier protein] <=> 8-Amino-7-oxononanoate. Pimeloyl-[acyl-carrier protein] + L-Alanine <=> 8-Amino-7-oxononanoate + Acyl-carrier protein + CO2 (R10124, EC 2.3.1.47). Catalysed by 8-amino-7-oxononanoate synthase: GO620_000215, GO620_002795.
2. New starting compound: Pimeloyl-CoA <=> 8-Amino-7-oxononanoate. Pimeloyl-CoA + L-Alanine <=> 8-Amino-7-oxononanoate + CoA + CO2 (R03210, EC 2.3.1.47). Catalysed by 8-amino-7-oxononanoate synthase: GO620_000215, GO620_002795.
3. 8-Amino-7-oxononanoate <=> 7,8-Diaminononanoate. S-Adenosyl-L-methionine + 8-Amino-7-oxononanoate <=> S-Adenosyl-4-methylthio-2-oxobutanoate + 7,8-Diaminononanoate (R03231, EC 2.6.1.62). Catalysed by adenosylmethionine---8-amino-7-oxononanoate aminotransferase: bioA (GO620_007580).
4. 7,8-Diaminononanoate <=> Dethiobiotin. ATP + 7,8-Diaminononanoate + CO2 <=> ADP + Orthophosphate + Dethiobiotin (R03182, EC 6.3.3.3). Catalysed by dethiobiotin synthetase: bioD (GO620_002790).
5. Dethiobiotin <=> Biotin. Dethiobiotin + Sulfur donor + 2 S-Adenosyl-L-methionine + 2 e- + 2 H+ <=> Biotin + 2 L-Methionine + 2 5'-Deoxyadenosine (R01078, EC 2.8.1.6). Catalysed by biotin synthase: bioB (GO620_006555).

## GDP-D-Rha4N biosynthesis, Fru-6P => GDP-D-Rha4N (module M01006, complete in this genome)
1. D-Fructose 6-phosphate <=> D-Mannose 6-phosphate. D-Mannose 6-phosphate <=> D-Fructose 6-phosphate (R00772, EC 5.3.1.8). Catalysed by mannose-6-phosphate isomerase: GO620_017140.
2. D-Mannose 6-phosphate <=> D-Mannose 1-phosphate (R01818, EC 5.4.2.8). Catalysed by phosphomannomutase: glmM (GO620_004820).
3. D-Mannose 1-phosphate <=> GDP-mannose. GTP + D-Mannose 1-phosphate <=> Diphosphate + GDP-mannose (R00885, EC 2.7.7.13). Catalysed by mannose-1-phosphate guanylyltransferase: GO620_007685.
4. GDP-mannose <=> GDP-4-dehydro-6-deoxy-D-mannose. GDP-mannose <=> GDP-4-dehydro-6-deoxy-D-mannose + H2O (R00888, EC 4.2.1.47). Catalysed by GDPmannose 4,6-dehydratase: GO620_005290, gmd (GO620_008665).
5. GDP-4-dehydro-6-deoxy-D-mannose <=> GDP-4-amino-4,6-dideoxy-alpha-D-mannose. GDP-4-amino-4,6-dideoxy-alpha-D-mannose + 2-Oxoglutarate <=> GDP-4-dehydro-6-deoxy-D-mannose + L-Glutamate (R10460, EC 2.6.1.102). Catalysed by perosamine synthetase: GO620_005095.

## Adenine ribonucleotide biosynthesis, IMP => ADP,ATP (module M00049, complete in this genome)
1. IMP <=> N6-(1,2-Dicarboxyethyl)-AMP. GTP + IMP + L-Aspartate <=> GDP + Orthophosphate + N6-(1,2-Dicarboxyethyl)-AMP (R01135, EC 6.3.4.4). Catalysed by adenylosuccinate synthase: GO620_009625.
2. N6-(1,2-Dicarboxyethyl)-AMP <=> AMP. N6-(1,2-Dicarboxyethyl)-AMP <=> Fumarate + AMP (R01083, EC 4.3.2.2). Catalysed by adenylosuccinate lyase: purB.
3. AMP <=> ADP. ATP + AMP <=> 2 ADP (R00127, EC 2.7.4.3). Catalysed by adenylate kinase: GO620_013420.
4. ADP <=> ATP. ATP + NDP <=> ADP + Nucleoside triphosphate (R00331, EC 2.7.4.6). Catalysed by nucleoside-diphosphate kinase: GO620_012550.

## CMP-KDO biosynthesis, ribulose-5P => CMP-KDO (module M00063, complete in this genome)
1. D-Ribulose 5-phosphate <=> D-Arabinose 5-phosphate. D-Arabinose 5-phosphate <=> D-Ribulose 5-phosphate (R01530, EC 5.3.1.13). Catalysed by arabinose-5-phosphate isomerase: GO620_008410.
2. D-Arabinose 5-phosphate <=> 3-Deoxy-D-manno-octulosonate 8-phosphate. 3-Deoxy-D-manno-octulosonate 8-phosphate + Orthophosphate <=> Phosphoenolpyruvate + D-Arabinose 5-phosphate + H2O (R03254, EC 2.5.1.55). Catalysed by 2-dehydro-3-deoxyphosphooctonate aldolase (KDO 8-P synthase): kdsA (GO620_008415).
3. 3-Deoxy-D-manno-octulosonate 8-phosphate <=> 3-Deoxy-D-manno-octulosonate. 3-Deoxy-D-manno-octulosonate 8-phosphate + H2O <=> 3-Deoxy-D-manno-octulosonate + Orthophosphate (R03350, EC 3.1.3.45). Catalysed by 3-deoxy-D-manno-octulosonate 8-phosphate phosphatase (KDO 8-P phosphatase): GO620_003400.
4. 3-Deoxy-D-manno-octulosonate <=> CMP-3-deoxy-D-manno-octulosonate. CTP + 3-Deoxy-D-manno-octulosonate <=> Diphosphate + CMP-3-deoxy-D-manno-octulosonate (R03351, EC 2.7.7.38). Catalysed by 3-deoxy-manno-octulosonate cytidylyltransferase (CMP-KDO synthetase): kdsB (GO620_009160).

## Glycine cleavage system (module M00621, complete in this genome)
1. Glycine + Lipoylprotein <=> [Protein]-S8-aminomethyldihydrolipoyllysine + CO2 (R03425, EC 1.4.4.2). Catalysed by glycine cleavage system P protein (glycine dehydrogenase): gcvP (GO620_014170).
2. [Protein]-S8-aminomethyldihydrolipoyllysine + Tetrahydrofolate <=> Dihydrolipoylprotein + 5,10-Methylenetetrahydrofolate + Ammonia (R04125, EC 2.1.2.10). Catalysed by glycine cleavage system T protein (aminomethyltransferase): gcvT (GO620_014680).
3. Dihydrolipoylprotein <=> Lipoylprotein. Dihydrolipoylprotein + NAD+ <=> Lipoylprotein + NADH + H+ (R03815, EC 1.8.1.4). Catalysed by dihydrolipoyl dehydrogenase: lpdA.
4. From the substrate of step 2: Glycine + Tetrahydrofolate <=> Ammonia + 5,10-Methylenetetrahydrofolate. Glycine + Tetrahydrofolate + NAD+ <=> 5,10-Methylenetetrahydrofolate + Ammonia + CO2 + NADH + H+ (R01221, EC 1.4.1.27). Catalysed by glycine cleavage system P protein (glycine dehydrogenase): gcvP; dihydrolipoyl dehydrogenase: lpdA; glycine cleavage system T protein (aminomethyltransferase): gcvT; glycine cleavage system H protein: gcvH (GO620_012095).

## Leucine biosynthesis, 2-oxoisovalerate => 2-oxoisocaproate (module M00432, complete in this genome)
1. 3-Methyl-2-oxobutanoic acid + Acetyl-CoA <=> alpha-Isopropylmalate. alpha-Isopropylmalate + CoA <=> Acetyl-CoA + 3-Methyl-2-oxobutanoic acid + H2O (R01213, EC 2.3.3.13). Catalysed by 2-isopropylmalate synthase: GO620_013115.
2. alpha-Isopropylmalate => (2R,3S)-3-Isopropylmalate. alpha-Isopropylmalate <=> 2-Isopropylmaleate + H2O (R03968, EC 4.2.1.33). Catalysed by 3-isopropylmalate/(R)-2-methylmalate dehydratase large subunit: leuC (GO620_013095); 3-isopropylmalate/(R)-2-methylmalate dehydratase small subunit: leuD (GO620_013100). Then: (2R,3S)-3-Isopropylmalate <=> 2-Isopropylmaleate + H2O (R04001, EC 4.2.1.33). Catalysed by 3-isopropylmalate/(R)-2-methylmalate dehydratase large subunit: leuC; 3-isopropylmalate/(R)-2-methylmalate dehydratase small subunit: leuD.
3. (2R,3S)-3-Isopropylmalate <=> 4-Methyl-2-oxopentanoate. (2R,3S)-3-Isopropylmalate + NAD+ <=> (2S)-2-Isopropyl-3-oxosuccinate + NADH + H+ (R04426, EC 1.1.1.85). Catalysed by 3-isopropylmalate dehydrogenase: leuB (GO620_013105). Then: 4-Methyl-2-oxopentanoate + CO2 <=> (2S)-2-Isopropyl-3-oxosuccinate (R01652). Non-enzymatic.

## Fatty acid biosynthesis, initiation (module M00082, complete in this genome)
1. Acetyl-CoA <=> Malonyl-CoA. ATP + Acetyl-CoA + HCO3- <=> ADP + Orthophosphate + Malonyl-CoA (R00742, EC 6.4.1.2). Catalysed by acetyl-CoA carboxylase, biotin carboxylase subunit: accC (GO620_004055), accC (GO620_011645); acetyl-CoA carboxylase carboxyl transferase subunit alpha: GO620_000775; acetyl-CoA carboxylase carboxyl transferase subunit beta: GO620_004845; acetyl-CoA carboxylase biotin carboxyl carrier protein: accB (GO620_011650).
2. Malonyl-CoA <=> Malonyl-[acyl-carrier protein]. Malonyl-CoA + Acyl-carrier protein <=> CoA + Malonyl-[acyl-carrier protein] (R01626, EC 2.3.1.39). Catalysed by [acyl-carrier-protein] S-malonyltransferase: fabD (GO620_016705).
3. From the substrate of step 1: Acetyl-CoA <=> Acetyl-[acyl-carrier protein]. Reaction R01624. No gene is listed for this step.
4. Acetyl-[acyl-carrier protein] + Malonyl-[acyl-carrier protein] <=> Acetoacetyl-[acp]. Reaction R04355 (GO620_014280, GO620_014620, GO620_015010, fabF), as in step 1 of module M00083.
* Alternative to steps 3-4: Acetyl-CoA + Malonyl-[acyl-carrier protein] <=> Acetoacetyl-[acp]. Acetyl-CoA + Malonyl-[acyl-carrier protein] <=> Acetoacetyl-[acp] + CoA + CO2 (R10707, EC 2.3.1.180). Catalysed by 3-oxoacyl-[acyl-carrier-protein] synthase III: GO620_011655, GO620_014660.

## dTDP-L-Rha biosynthesis, Glc-1P => dTDP-L-Rha (module M00793, complete in this genome)
1. D-Glucose 1-phosphate <=> dTDP-glucose. dTTP + D-Glucose 1-phosphate <=> Diphosphate + dTDP-glucose (R02328, EC 2.7.7.24). Catalysed by glucose-1-phosphate thymidylyltransferase: rfbA (GO620_008640).
2. dTDP-glucose <=> dTDP-4-oxo-6-deoxy-D-glucose. dTDP-glucose <=> dTDP-4-oxo-6-deoxy-D-glucose + H2O (R06513, EC 4.2.1.46). Catalysed by dTDP-glucose 4,6-dehydratase: rfbB (GO620_010365), GO620_010375.
3. dTDP-4-oxo-6-deoxy-D-glucose <=> dTDP-4-dehydro-beta-L-rhamnose (R06514, EC 5.1.3.13). Catalysed by dTDP-4-dehydrorhamnose 3,5-epimerase: rfbC (GO620_000025).
4. dTDP-4-dehydro-beta-L-rhamnose <=> dTDP-L-rhamnose. dTDP-L-rhamnose + NADP+ <=> dTDP-4-dehydro-beta-L-rhamnose + NADPH + H+ (R02777, EC 1.1.1.133). Catalysed by dTDP-4-dehydrorhamnose reductase: GO620_005275, rfbD (GO620_008645).

## Lipoic acid biosynthesis, plants and bacteria, octanoyl-ACP => dihydrolipoyl-E2/H (module M00881, complete in this genome)
1. Octanoyl-[acp] <=> [Lipoyl-carrier protein E2]-N6-octanoyl-L-lysine. Octanoyl-[acp] + Lipoyl-carrier protein E2 <=> [Lipoyl-carrier protein E2]-N6-octanoyl-L-lysine + Acyl-carrier protein (R12427, EC 2.3.1.181). Catalysed by lipoyl(octanoyl) transferase: lipB (GO620_011325).
2. [Lipoyl-carrier protein E2]-N6-octanoyl-L-lysine <=> Enzyme N6-(dihydrolipoyl)lysine. [Lipoyl-carrier protein E2]-N6-octanoyl-L-lysine + [Fe-S] cluster scaffold protein carrying a [4Fe-4S]2+ cluster + 2 S-Adenosyl-L-methionine + 2 Reduced [2Fe-2S] ferredoxin + 8 H+ <=> Enzyme N6-(dihydrolipoyl)lysine + [Fe-S] cluster scaffold protein + 2 Hydrogen sulfide + 4 Fe2+ + 2 L-Methionine + 2 5'-Deoxyadenosine + 2 Oxidized [2Fe-2S] ferredoxin (R12423, EC 2.8.1.8). Catalysed by lipoyl synthase: lipA (GO620_012520).
3. From the substrate of step 1: Octanoyl-[acp] <=> [Glycine cleavage system H]-N6-octanoyl-L-lysine. Octanoyl-[acp] + Glycine cleavage system H <=> [Glycine cleavage system H]-N6-octanoyl-L-lysine + Acyl-carrier protein (R12428, EC 2.3.1.181). Catalysed by lipoyl(octanoyl) transferase: lipB.
4. [Glycine cleavage system H]-N6-octanoyl-L-lysine <=> Dihydrolipoylprotein. [Glycine cleavage system H]-N6-octanoyl-L-lysine + [Fe-S] cluster scaffold protein carrying a [4Fe-4S]2+ cluster + 2 S-Adenosyl-L-methionine + 2 Reduced [2Fe-2S] ferredoxin + 8 H+ <=> Dihydrolipoylprotein + [Fe-S] cluster scaffold protein + 2 Hydrogen sulfide + 4 Fe2+ + 2 L-Methionine + 2 5'-Deoxyadenosine + 2 Oxidized [2Fe-2S] ferredoxin (R12424, EC 2.8.1.8). Catalysed by lipoyl synthase: lipA.

## Phosphatidylethanolamine (PE) biosynthesis, PA => PS => PE (module M00093, complete in this genome)
1. Phosphatidate <=> CDP-diacylglycerol. CTP + Phosphatidate <=> Diphosphate + CDP-diacylglycerol (R01799, EC 2.7.7.41). Catalysed by phosphatidate cytidylyltransferase: GO620_015320.
2. CDP-diacylglycerol <=> Phosphatidylserine. CDP-diacylglycerol + L-Serine <=> CMP + Phosphatidylserine (R01800, EC 2.7.8.8). Catalysed by CDP-diacylglycerol---serine O-phosphatidyltransferase: GO620_004460.
3. Phosphatidylserine <=> Phosphatidylethanolamine. Phosphatidylserine <=> Phosphatidylethanolamine + CO2 (R02055, EC 4.1.1.65). Catalysed by phosphatidylserine decarboxylase: GO620_015325.

## Glycogen biosynthesis, glucose-1P => glycogen/starch (module M00854, complete in this genome)
1. D-Glucose 1-phosphate <=> UDP-glucose. Reaction R00289. No gene is listed for this step.
2. UDP-glucose <=> Amylose. Reaction R00292. No gene is listed for this step.
3. From the substrate of step 1: D-Glucose 1-phosphate <=> ADP-glucose. ATP + D-Glucose 1-phosphate <=> Diphosphate + ADP-glucose (R00948, EC 2.7.7.27). Catalysed by glucose-1-phosphate adenylyltransferase: GO620_016475.
4. ADP-glucose <=> Amylose. ADP-glucose + Amylose <=> ADP + Amylose (R02421, EC 2.4.1.21). Catalysed by starch synthase: GO620_014415, GO620_016480.
5. Amylose <=> Starch (R02110, EC 2.4.1.18). Catalysed by 1,4-alpha-glucan branching enzyme: glgB (GO620_008470).

## Cysteine biosynthesis, homocysteine + serine => cysteine (module M00338, complete in this genome)
1. L-Serine + L-Homocysteine <=> L-Cystathionine. L-Serine + L-Homocysteine <=> L-Cystathionine + H2O (R01290, EC 4.2.1.22). Catalysed by cystathionine beta-synthase: GO620_004130.
2. L-Cystathionine <=> L-Cysteine. L-Cystathionine + H2O <=> L-Cysteine + Ammonia + 2-Oxobutanoate (R01001, EC 4.4.1.1). Catalysed by cystathionine gamma-lyase: GO620_005965.

## Proline degradation, proline => glutamate (module M00970, complete in this genome)
1. L-Proline <=> (S)-1-Pyrroline-5-carboxylate. L-Proline + Quinone <=> (S)-1-Pyrroline-5-carboxylate + Hydroquinone (R01253, EC 1.5.5.2). Catalysed by proline dehydrogenase: GO620_008210.
2. (S)-1-Pyrroline-5-carboxylate <=> L-Glutamate 5-semialdehyde. L-Glutamate 5-semialdehyde <=> (S)-1-Pyrroline-5-carboxylate + H2O (R03314). Non-enzymatic.
3. L-Glutamate 5-semialdehyde <=> L-Glutamate. L-Glutamate 5-semialdehyde + NADP+ + H2O <=> L-Glutamate + NADPH + H+ (R13148, EC 1.2.1.88). Catalysed by 1-pyrroline-5-carboxylate dehydrogenase: pruA (GO620_003375).

## UDP-Galf biosynthesis, UDP-Glc => UDP-Galf (module M01004, complete in this genome)
1. UDP-glucose <=> UDP-alpha-D-galactose (R00291, EC 5.1.3.2). Catalysed by UDP-glucose 4-epimerase: GO620_001750, galE (GO620_010370).
2. UDP-alpha-D-galactose <=> UDP-alpha-D-galactofuranose (R00505, EC 5.4.99.9). Catalysed by UDP-galactopyranose mutase: glf (GO620_001800).

## Tetrahydrofolate biosynthesis, GTP => THF (module M00126, partly present)
1. GTP <=> Formamidopyrimidine nucleoside triphosphate. GTP + H2O <=> Formamidopyrimidine nucleoside triphosphate (R00428, EC 3.5.4.16). Catalysed by GTP cyclohydrolase IA: folE (GO620_015395).
2. Formamidopyrimidine nucleoside triphosphate <=> 2,5-Diaminopyrimidine nucleoside triphosphate. Formamidopyrimidine nucleoside triphosphate + H2O <=> 2,5-Diaminopyrimidine nucleoside triphosphate + Formate (R05046, EC 3.5.4.16). Catalysed by GTP cyclohydrolase IA: folE.
3. 2,5-Diaminopyrimidine nucleoside triphosphate <=> 2,5-Diamino-6-(5'-triphosphoryl-3',4'-trihydroxy-2'-oxopentyl)-amino-4-oxopyrimidine (R05048, EC 3.5.4.16). Catalysed by GTP cyclohydrolase IA: folE.
4. 2,5-Diamino-6-(5'-triphosphoryl-3',4'-trihydroxy-2'-oxopentyl)-amino-4-oxopyrimidine <=> 7,8-Dihydroneopterin 3'-triphosphate. 7,8-Dihydroneopterin 3'-triphosphate + H2O <=> 2,5-Diamino-6-(5'-triphosphoryl-3',4'-trihydroxy-2'-oxopentyl)-amino-4-oxopyrimidine (R04639, EC 3.5.4.16). Catalysed by GTP cyclohydrolase IA: folE.
5. 7,8-Dihydroneopterin 3'-triphosphate <=> Dihydroneopterin phosphate. Reaction R04638. No gene is listed for this step.
6. Dihydroneopterin phosphate <=> 7,8-Dihydroneopterin. Reaction R04621. No gene is listed for this step.
7. 7,8-Dihydroneopterin <=> 6-(Hydroxymethyl)-7,8-dihydropterin. 7,8-Dihydroneopterin <=> Glycolaldehyde + 6-(Hydroxymethyl)-7,8-dihydropterin (R03504, EC 4.1.2.25). Catalysed by 7,8-dihydroneopterin aldolase/epimerase/oxygenase: folB (GO620_004990).
8. 6-(Hydroxymethyl)-7,8-dihydropterin <=> 6-Hydroxymethyl-7,8-dihydropterin diphosphate. ATP + 6-(Hydroxymethyl)-7,8-dihydropterin <=> AMP + 6-Hydroxymethyl-7,8-dihydropterin diphosphate (R03503, EC 2.7.6.3). Catalysed by 2-amino-4-hydroxy-6-hydroxymethyldihydropteridine diphosphokinase: folK (GO620_004445).
9. From the product of step 7: 6-(Hydroxymethyl)-7,8-dihydropterin <=> Dihydropteroate. 6-(Hydroxymethyl)-7,8-dihydropterin + 4-Aminobenzoate <=> Dihydropteroate + H2O (R03066, EC 2.5.1.15). Catalysed by dihydropteroate synthase: folP (GO620_014125).
10. From the product of step 8: 6-Hydroxymethyl-7,8-dihydropterin diphosphate <=> Dihydropteroate. 6-Hydroxymethyl-7,8-dihydropterin diphosphate + 4-Aminobenzoate <=> Diphosphate + Dihydropteroate (R03067, EC 2.5.1.15). Catalysed by dihydropteroate synthase: folP.
11. Dihydropteroate <=> Dihydrofolate. ATP + Dihydropteroate + L-Glutamate <=> ADP + Orthophosphate + Dihydrofolate (R02237, EC 6.3.2.12, 6.3.2.17). Catalysed by dihydrofolate synthase / folylpolyglutamate synthase: GO620_000930.
12. Dihydrofolate <=> Tetrahydrofolate. Tetrahydrofolate + NAD+ <=> Dihydrofolate + NADH + H+ (R00936, EC 1.5.1.3). Catalysed by dihydrofolate reductase: GO620_004350. Alternatively: Tetrahydrofolate + NADP+ <=> Dihydrofolate + NADPH + H+ (R00939, EC 1.5.1.3). Catalysed by dihydrofolate reductase: GO620_004350.

## KDO2-lipid A biosynthesis, Raetz pathway, LpxL-LpxM type (module M00060, partly present)
1. UDP-N-acetyl-alpha-D-glucosamine <=> UDP-3-O-(3-hydroxytetradecanoyl)-N-acetylglucosamine. (3R)-3-Hydroxytetradecanoyl-[acyl-carrier protein] + UDP-N-acetyl-alpha-D-glucosamine <=> Acyl-carrier protein + UDP-3-O-(3-hydroxytetradecanoyl)-N-acetylglucosamine (R04567, EC 2.3.1.129). Catalysed by UDP-N-acetylglucosamine acyltransferase: lpxA (GO620_011750).
2. UDP-3-O-(3-hydroxytetradecanoyl)-N-acetylglucosamine <=> UDP-3-O-(3-hydroxytetradecanoyl)-D-glucosamine. UDP-3-O-(3-hydroxytetradecanoyl)-N-acetylglucosamine + H2O <=> UDP-3-O-(3-hydroxytetradecanoyl)-D-glucosamine + Acetate (R04587, EC 3.5.1.108). Catalysed by UDP-3-O-[3-hydroxymyristoyl] N-acetylglucosamine deacetylase / 3-hydroxyacyl-[acyl-carrier-protein] dehydratase: GO620_011745.
3. UDP-3-O-(3-hydroxytetradecanoyl)-D-glucosamine <=> UDP-2,3-bis(3-hydroxytetradecanoyl)glucosamine. UDP-3-O-(3-hydroxytetradecanoyl)-D-glucosamine + (3R)-3-Hydroxytetradecanoyl-[acyl-carrier protein] <=> UDP-2,3-bis(3-hydroxytetradecanoyl)glucosamine + Acyl-carrier protein (R04550, EC 2.3.1.191). Catalysed by UDP-3-O-[3-hydroxymyristoyl] glucosamine N-acyltransferase: lpxD (GO620_011740).
4. UDP-2,3-bis(3-hydroxytetradecanoyl)glucosamine <=> Lipid X. UDP-2,3-bis(3-hydroxytetradecanoyl)glucosamine + H2O <=> UMP + Lipid X (R04549, EC 3.6.1.54). Catalysed by UDP-2,3-diacylglucosamine hydrolase: GO620_012785.
5. UDP-2,3-bis(3-hydroxytetradecanoyl)glucosamine + Lipid X <=> Lipid A disaccharide. UDP-2,3-bis(3-hydroxytetradecanoyl)glucosamine + Lipid X <=> UDP + Lipid A disaccharide (R04606, EC 2.4.1.182). Catalysed by lipid-A-disaccharide synthase: lpxB (GO620_009000).
6. Lipid A disaccharide <=> 2,3,2'3'-Tetrakis(3-hydroxytetradecanoyl)-D-glucosaminyl-1,6-beta-D-glucosamine 1,4'-bisphosphate. ATP + Lipid A disaccharide <=> ADP + 2,3,2'3'-Tetrakis(3-hydroxytetradecanoyl)-D-glucosaminyl-1,6-beta-D-glucosamine 1,4'-bisphosphate (R04657, EC 2.7.1.130). Catalysed by tetraacyldisaccharide 4'-kinase: lpxK (GO620_007790).
7. 2,3,2'3'-Tetrakis(3-hydroxytetradecanoyl)-D-glucosaminyl-1,6-beta-D-glucosamine 1,4'-bisphosphate <=> 3-Deoxy-D-manno-octulosonyl-lipid IV(A). 2,3,2'3'-Tetrakis(3-hydroxytetradecanoyl)-D-glucosaminyl-1,6-beta-D-glucosamine 1,4'-bisphosphate + CMP-3-deoxy-D-manno-octulosonate <=> 3-Deoxy-D-manno-octulosonyl-lipid IV(A) + CMP (R04658, EC 2.4.99.12). Catalysed by 3-deoxy-D-manno-octulosonic-acid transferase: GO620_010380.
8. 3-Deoxy-D-manno-octulosonyl-lipid IV(A) <=> KDO2-lipid IVA. 3-Deoxy-D-manno-octulosonyl-lipid IV(A) + CMP-3-deoxy-D-manno-octulosonate <=> KDO2-lipid IVA + CMP (R05074, EC 2.4.99.13). Catalysed by 3-deoxy-D-manno-octulosonic-acid transferase: GO620_010380.
9. KDO2-lipid IVA <=> Lauroyl-KDO2-lipid IV(A). Dodecanoyl-[acyl-carrier protein] + KDO2-lipid IVA <=> Lauroyl-KDO2-lipid IV(A) + Acyl-carrier protein (R05146, EC 2.3.1.241). Catalysed by Kdo2-lipid IVA lauroyltransferase/acyltransferase: GO620_006615.
10. Lauroyl-KDO2-lipid IV(A) <=> KDO2-lipid A. Reaction R05075. No gene is listed for this step.

## Lysine biosynthesis, succinyl-DAP pathway, aspartate => lysine (module M00016, partly present)
1. L-Aspartate <=> 4-Phospho-L-aspartate. Reaction R00480 (GO620_004940, GO620_007470, thrA), as in step 1 of module M00018.
2. 4-Phospho-L-aspartate <=> L-Aspartate 4-semialdehyde. Reaction R02291 (GO620_013860), as in step 2 of module M00018.
3. L-Aspartate 4-semialdehyde <=> (2S,4S)-4-Hydroxy-2,3,4,5-tetrahydrodipicolinate. L-Aspartate 4-semialdehyde + Pyruvate <=> (2S,4S)-4-Hydroxy-2,3,4,5-tetrahydrodipicolinate + H2O (R10147, EC 4.3.3.7). Catalysed by 4-hydroxy-tetrahydrodipicolinate synthase: GO620_011025.
4. (2S,4S)-4-Hydroxy-2,3,4,5-tetrahydrodipicolinate <=> 2,3,4,5-Tetrahydrodipicolinate. 2,3,4,5-Tetrahydrodipicolinate + NAD+ + H2O <=> (2S,4S)-4-Hydroxy-2,3,4,5-tetrahydrodipicolinate + NADH + H+ (R04198, EC 1.17.1.8). Catalysed by 4-hydroxy-tetrahydrodipicolinate reductase: dapB (GO620_008875). Alternatively: 2,3,4,5-Tetrahydrodipicolinate + NADP+ + H2O <=> (2S,4S)-4-Hydroxy-2,3,4,5-tetrahydrodipicolinate + NADPH + H+ (R04199, EC 1.17.1.8). Catalysed by 4-hydroxy-tetrahydrodipicolinate reductase: dapB.
5. 2,3,4,5-Tetrahydrodipicolinate <=> N-Succinyl-2-L-amino-6-oxoheptanedioate. Succinyl-CoA + 2,3,4,5-Tetrahydrodipicolinate + H2O <=> CoA + N-Succinyl-2-L-amino-6-oxoheptanedioate (R04365, EC 2.3.1.117). Catalysed by 2,3,4,5-tetrahydropyridine-2,6-dicarboxylate N-succinyltransferase: GO620_008590.
6. N-Succinyl-2-L-amino-6-oxoheptanedioate <=> N-Succinyl-LL-2,6-diaminoheptanedioate. N-Succinyl-LL-2,6-diaminoheptanedioate + 2-Oxoglutarate <=> N-Succinyl-2-L-amino-6-oxoheptanedioate + L-Glutamate (R04475, EC 2.6.1.17). Catalysed by acetylornithine/N-succinyldiaminopimelate aminotransferase: GO620_006780.
7. N-Succinyl-LL-2,6-diaminoheptanedioate <=> LL-2,6-Diaminoheptanedioate. Reaction R02734. No gene is listed for this step.
